One subsystem of OptFlux repository model iJR904, a genome-scale metabolic model of Escherichia coli str. K-12 substr. MG1655: 9 reactions and 11 genes.

1. Trans-aconitate methyltransferase, EC 2.1.1.144
   trans-Aconitate + S-Adenosyl-L-methionine => E-3-carboxy-2-pentenedioate 6-methyl ester + S-Adenosyl-L-homocysteine  (cytosol)
   Genes: tam [b1519]

2. ATP maintenance requirement, EC 3.6.1.15, 3.6.1.3, 3.6.1.5
   ATP + H2O => ADP + H+ + Phosphate  (cytosol)

3. betaine-aldehyde dehydrogenase, EC 1.2.1.8
   Betaine aldehyde + H2O + NAD+ => Glycine betaine + 2 H+ + NADH  (cytosol)
   Genes: betB [b0312]

4. betaine-aldehyde dehydrogenase, EC 1.2.1.8
   Betaine aldehyde + H2O + NADP+ => Glycine betaine + 2 H+ + NADPH  (cytosol)
   Genes: betB [b0312]

5. catalase, EC 1.11.1.6
   2 Hydrogen peroxide => 2 H2O + O2  (cytosol)
   Genes: (katE [b1732]) or (katG [b3942])

6. Cyanide sulfurtransferase, EC 2.8.1.1
   Hydrogen cyanide + Thiosulfate => H+ + Sulfite + Thiocyanate  (cytosol)
   Genes: glpE [b3425]

7. HCO3 equilibration reaction, EC 4.2.1.1
   CO2 + H2O <=> H+ + Bicarbonate  (cytosol)
   Genes: (cynT [b0339]) or (can [b0126])

8. Selenophosphate synthase, EC 2.7.9.3
   ATP + H2O + Selenide => AMP + Phosphate + Selenophosphate  (cytosol)
   Genes: selD [b1764]

9. superoxide dismutase, EC 1.15.1.1
   2 H+ + 2 Superoxide anion => Hydrogen peroxide + O2  (cytosol)
   Genes: (sodA [b3908]) or (sodC [b1646]) or (sodB [b1656])

Subsystem: Unassigned